Path2Models BMID000000142195: Peptidoglycan biosynthesis
Organism: Rickettsia prowazekii (strain Rp22)
13 reactions and 9 genes.
The model assigns no subsystems; reactions are grouped by the KEGG pathway of their KEGG reaction, so a group may be only a fragment of its pathway. Arrows are two-way because the pipeline did not curate directions.

- H(+) + UDP-N-acetylmuramoyl-L-alanyl-D-glutamyl-6-carboxy-L-lysyl-D-alanyl-D-alanine + ADP + phosphate <=> UDP-N-acetylmuramoyl-L-alanyl-D-gamma-glutamyl-meso-2,6-diaminoheptanedioate(4-) + ATP + D-alanyl-D-alanine in the intracellular. UDP-N-acetylmuramoyl-L-alanyl-D-glutamyl-meso-2,6-diaminoheptanedioate:D-alanyl-D-alanine ligase(ADP-forming) (EC 6.3.2.10, 6.3.2.15), encoded by rpr22_CDS572.
- H(+) + D-alanyl-D-alanine + ADP + phosphate <=> 2 D-alanine zwitterion + ATP in the intracellular. D-alanine:D-alanine ligase (ADP-forming) (EC 6.3.2.4), encoded by rpr22_CDS243.
- H(+) + ADP + UDP-N-acetyl-alpha-D-muramoyl-L-alanyl-gamma-D-glutamyl-L-lysyl-D-alanyl-D-alanine + phosphate <=> ATP + D-alanyl-D-alanine + UDP-N-acetylmuramoyl-L-alanyl-D-gamma-glutamyl-L-lysine(3-) in the intracellular. UDP-N-acetylmuramoyl-L-alanyl-D-glutamyl-L-lysine:alanyl-D-alanine ligase (ADP-forming) (EC 6.3.2.10), encoded by rpr22_CDS572.
- H(+) + UDP-N-acetylmuramoyl-L-alanyl-D-gamma-glutamyl-meso-2,6-diaminoheptanedioate(4-) + ADP + phosphate <=> ATP + meso-2,6-diaminopimelic acid dizwitterion + UDP-N-acetylmuramoyl-L-alanyl-D-glutamate(4-) in the intracellular. UDP-N-acetylmuramoyl-L-alanyl-D-glutamate:(L)-meso-2,6-diaminoheptanedioate gamma-ligase (ADP-forming) (EC 6.3.2.13), encoded by rpr22_CDS573.
- H(+) + ADP + phosphate + UDP-N-acetylmuramoyl-L-alanyl-D-glutamate(4-) <=> UDP-N-acetylmuramoyl-L-alaninate(3-) + ATP + D-glutamate in the intracellular. UDP-N-acetylmuramoyl-L-alanine:D-glutamate ligase(ADP-forming) (EC 6.3.2.9), encoded by rpr22_CDS400.
- H(+) + UDP-N-acetylmuramoyl-L-alaninate(3-) + ADP + phosphate <=> ATP + L-alanine zwitterion + UDP-N-acetyl-alpha-D-muramate in the intracellular. UDP-N-acetylmuramate:L-alanine ligase (ADP-forming) (EC 6.3.2.8), encoded by rpr22_CDS241.
- H(+) + NADH(2-) + UDP-N-acetyl-3-O-(1-carboxylatovinyl)-alpha-D-glucosamine <=> UDP-N-acetyl-alpha-D-muramate + NAD(+) in the intracellular. UDP-N-acetylmuramate:NADP+ oxidoreductase (EC 1.1.1.158), encoded by rpr22_CDS242.
- H(+) + UDP-N-acetyl-3-O-(1-carboxylatovinyl)-alpha-D-glucosamine + NADPH <=> NADP(+) + UDP-N-acetyl-alpha-D-muramate in the intracellular. UDP-N-acetylmuramate:NADP+ oxidoreductase (EC 1.1.1.158), encoded by rpr22_CDS242.
- H(+) + undecaprenyldiphosphonato-N-acetyl-(N-acetylglucosaminyl)muramoyl-L-alanyl-gamma-D-glutamyl-L-lysyl-D-alanyl-D-alanine + UDP <=> undecaprenyldiphosphonato-N-acetylmuramoyl-L-alanyl-D-gamma-glutamyl-L-lysyl-D-alanyl-D-alanine + UDP-N-acetyl-alpha-D-glucosamine(2-) in the intracellular. UDP-N-acetyl-D-glucosamine:N-acetyl-alpha-D-muramyl(oyl-L-Ala-gamma-D-Glu-L-Lys-D-Ala-D-Ala)-diphosphoundecaprenol 4-beta-N-acetylglucosaminlytransferase (EC 2.4.1.227), encoded by rpr22_CDS402.
- undecaprenyldiphosphonato-N-acetylmuramoyl-L-alanyl-D-gamma-glutamyl-L-lysyl-D-alanyl-D-alanine + UMP(2-) <=> UDP-N-acetyl-alpha-D-muramoyl-L-alanyl-gamma-D-glutamyl-L-lysyl-D-alanyl-D-alanine + ditrans,octacis-undecaprenyl phosphate in the intracellular. UDPMurAc(oyl-L-Ala-D-gamma-Glu-L-Lys-D-Ala-D-Ala):undecaprenyl-phosphate phospho-N-acetylmuramoyl-pentapeptide-transferase (EC 2.7.8.13), encoded by rpr22_CDS571.
- UDP-N-acetylmuramoyl-L-alanyl-D-glutamyl-6-carboxy-L-lysyl-D-alanyl-D-alanine + ditrans,octacis-undecaprenyl phosphate <=> N-acetylmuramoyl-L-alanyl-D-glutamyl-meso-2,6-diaminopimelyl-D-alanyl-D-alanine-diphosphoundecaprenol + UMP(2-) in the intracellular. UDP-N-acetylmuramoyl-L-alanyl-gamma-D-glutamyl-meso-2,6-diaminopimeloyl-D-alanyl-D-alanine:undecaprenyl-phosphate phospho-N-acetylmuramoyl-pentapeptide-transferase (EC 2.7.8.13), encoded by rpr22_CDS571.
- H(+) + N-acetylmuramoyl-L-alanyl-D-glutamyl-meso-2,6-diaminopimelyl-D-alanyl-D-alanine-diphosphoundecaprenyl-N-acetylglucosamine + UDP <=> N-acetylmuramoyl-L-alanyl-D-glutamyl-meso-2,6-diaminopimelyl-D-alanyl-D-alanine-diphosphoundecaprenol + UDP-N-acetyl-alpha-D-glucosamine(2-) in the intracellular. UDP-N-acetyl-D-glucosamine:undecaprenyl-diphospho-N-acetylmuramoyl-L-alanyl-gamma-D-glutamyl-meso-2,6-diaminopimeloyl-D-alanyl-D-alanine 4-beta-N-acetylglucosaminlytransferase (EC 2.4.1.227), encoded by rpr22_CDS402.
- UDP-N-acetyl-alpha-D-glucosamine(2-) + phosphoenolpyruvate <=> UDP-N-acetyl-3-O-(1-carboxylatovinyl)-alpha-D-glucosamine + phosphate in the intracellular. Phosphoenolpyruvate:UDP-N-acetyl-D-glucosamine 1-carboxyvinyl-transferase (EC 2.5.1.7), encoded by rpr22_CDS557.

Genes: rpr22_CDS572, rpr22_CDS573, rpr22_CDS241, rpr22_CDS400, rpr22_CDS243, rpr22_CDS557, rpr22_CDS242, rpr22_CDS402, rpr22_CDS571